1262788.0 (lanl/friendlyNets): biotin biosynthesis I
Organism: Clostridium sp. CAG:269
9 reactions and 4 genes.
The model file names no subsystems; reactions are grouped by the subsystem or pathway that their identifiers have in BiGG, VMH, KEGG or MetaCyc, so a group may be only a fragment of its pathway.

1. rxn41452_c0, EC 2.1.1.197
   S-Adenosyl-L-methionine + Malonyl-acyl-carrierprotein- -> S-Adenosyl-homocysteine + Malonyl-acp-methyl-ester  (cytosol)

2. 3-oxo-glutaryl-[acp] methyl ester synthase (rxn47768_c0)
   Malonyl-acp-methyl-ester + Malonyl-acyl-carrierprotein- <-> CO2 + ACP + 3-Ketoglutaryl-ACP-methyl-ester  (cytosol)
   Genes: CDE54064.1

3. 3-oxo-glutaryl-[acp] methyl ester reductase (rxn21857_c0), EC 1.1.1.100
   3-Ketoglutaryl-ACP-methyl-ester + NADPH + H+ <-> 3-Hydroxyglutaryl-ACP-methyl-ester + NADP  (cytosol)
   Genes: CDE54063.1

4. RXN-11477 (rxn21858_c0), EC 4.2.1.59
   3-Hydroxyglutaryl-ACP-methyl-ester -> H2O + Enoylglutaryl-ACP-methyl-esters  (cytosol)
   Genes: CDE54068.1

5. RXN-11478 (rxn21859_c0), EC 1.3.1.10
   Enoylglutaryl-ACP-methyl-esters + NADPH + H+ <-> Glutaryl-ACP-methyl-esters + NADP  (cytosol)
   Genes: CDE54072.1

6. RXN-11479 (rxn21860_c0), EC 2.3.1.41
   Malonyl-acyl-carrierprotein- + Glutaryl-ACP-methyl-esters -> CO2 + ACP + 3-Ketopimeloyl-ACP-methyl-esters  (cytosol)

7. 3-oxo-pimeloyl-[acp] methyl ester reductase (rxn21861_c0), EC 1.1.1.100
   3-Ketopimeloyl-ACP-methyl-esters + NADPH + H+ <-> NADP + 3-hydroxypimeloyl-ACP-methyl-esters  (cytosol)
   Genes: CDE54063.1

8. RXN-11481 (rxn21862_c0), EC 4.2.1.59
   3-hydroxypimeloyl-ACP-methyl-esters -> H2O + Enoylpimeloyl-ACP-methyl-esters  (cytosol)
   Genes: CDE54068.1

9. RXN-11482 (rxn21863_c0), EC 1.3.1.10
   Enoylpimeloyl-ACP-methyl-esters + NADPH + H+ <-> O-[S-(6-methoxycarbonylhexanoyl)pantetheine-4'-phosphoryl]-L-serine(1-) residue + NADP  (cytosol)
   Genes: CDE54072.1

Genes: CDE54063.1, CDE54072.1, CDE54068.1, CDE54064.1